Sulfur metabolism in Helicobacter pylori Aklavik117
Subsystem of 1055531.3 (emmamglass/PATHGENN), a genome-scale metabolic model of Helicobacter pylori Aklavik117. It holds 3 reactions and 2 genes.
The model file names no subsystems; reactions are grouped by the subsystem or pathway that their identifiers have in BiGG, VMH, KEGG or MetaCyc, so a group may be only a fragment of its pathway.
The model names genes by KEGG entries, such as baci:B1NLA3E_19170. These are probably homologs, not this organism's own genes.

1. dimethyl sulfide:menaquinone oxidoreductase (rxn16343_c), EC 1.8.5.3
   Methyl sulfide + mql7 + H2O <=> DMSO + Menaquinol  (cytosol)
   Genes: baci:B1NLA3E_19170

2. 3'-Phospho-5'-Adenylyl Sulfate 3'-Phosphohydrolase (rxn33222_c), EC 3.1.3.7
   H2O + 3-phosphoadenylylsulfate => Phosphate + APS  (cytosol)
   Genes: mgos:DIU38_022170

3. L-Homocysteine Hydrogen-Sulfide-Lyase (Deaminating; 2-Oxobutanoate-Forming) (rxn00949_c), EC 4.4.1.2
   H2O + Homocysteine => NH3 + H+ + 2-Oxobutyrate + H2S  (cytosol)